One subsystem of AGORA2 Streptococcus sanguinis SK1, a genome-scale metabolic model of Streptococcus sanguinis SK1, version 2.01: 33 reactions and 49 genes.

reaction | equation | compartment | EC | gene rule | PMID
6-phospho-beta-glucosidase | H2O + Salicin 6-phosphate => 2-(Hydroxymethyl)phenol + D-Glucose 6-phosphate | cytosol | 3.2.1.86 | WP_061852140.1 or A0W71_RS09320 or A0W71_RS08120 or DQM63_RS09575 | -
alpha-D-Glucose 6-phosphate ketol-isomerase | D-Glucose 6-phosphate <=> beta-D-glucose 6-phosphate | cytosol | 5.3.1.9 | A0W71_RS05030 or DQM63_RS00950 | -
beta-D-Glucose 6-phosphate ketol-isomerase | beta-D-glucose 6-phosphate <=> D-Fructose 6-phosphate | cytosol | 5.3.1.9 | A0W71_RS05030 or DQM63_RS00950 | -
Phosphofructokinase | ATP + D-Fructose 6-phosphate => ADP + D-Fructose 1,6-bisphosphate + H+ | cytosol | 2.7.1.11 | 888807.3.904_22.peg | -
Fructose-Bisphosphate Aldolase | D-Fructose 1,6-bisphosphate <=> Dihydroxyacetone phosphate + Glyceraldehyde 3-phosphate | cytosol | 4.1.2.13 | 888807.3.1342_5.peg | -
Triose-Phosphate Isomerase | Dihydroxyacetone phosphate <=> Glyceraldehyde 3-phosphate | cytosol | 5.3.1.1 | 888807.3.893_45.peg | -
glyceraldehyde-3-phosphate dehydrogenase (NADP+) irreversible | Glyceraldehyde 3-phosphate + H2O + NADP+ => 3-Phospho-D-glycerate + 2 H+ + NADPH | cytosol | - | A0W71_RS08000 | -
Phosphoglycerate Kinase | 3-Phospho-D-glycerate + ATP <=> 3-Phospho-D-glyceroyl phosphate + ADP | cytosol | 2.7.2.3 | 888807.3.1926_30.peg | -
Glyceraldehyde-3-Phosphate Dehydrogenase | Glyceraldehyde 3-phosphate + NAD+ + phosphate <=> 3-Phospho-D-glyceroyl phosphate + H+ + NADH | cytosol | 1.2.1.12, 1.2.1.59 | - | -
D-Glyceraldehyde-3-phosphate:NADP+ oxidoreductase(phosphorylating) | Glyceraldehyde 3-phosphate + NADP+ + phosphate <=> 3-Phospho-D-glyceroyl phosphate + H+ + NADPH | cytosol | 1.2.1.13, 1.2.1.59 | 888807.3.985_12.peg | -
Phosphoglycerate Mutase | D-Glycerate 2-phosphate <=> 3-Phospho-D-glycerate | cytosol | 5.4.2.1, 5.4.2.11, 5.4.2.12 | 888807.3.1063_33.peg | -
Fructose-Bisphosphatase | D-Fructose 1,6-bisphosphate + H2O => D-Fructose 6-phosphate + phosphate | cytosol | 3.1.3.11 | 888807.3.707_9.peg | -
Glucose-6-Phosphate Isomerase | D-Glucose 6-phosphate <=> D-Fructose 6-phosphate | cytosol | 5.3.1.9 | 888807.3.1531_27.peg | -
Phosphoglucomutase | D-Glucose 1-phosphate <=> D-Glucose 6-phosphate | cytosol | 5.4.2.2, 5.4.2.5, 5.4.2.8 | A0W71_RS10725 or DQM63_RS05830 | -
Salicin 6 phosphate glucohydrolase | H2O + Salicin 6-phosphate => 2-(Hydroxymethyl)phenol + beta-D-glucose 6-phosphate | cytosol | 3.2.1.86 | (A0W71_RS09320 or WP_061852140.1 or A0W71_RS08120 or DQM63_RS09575) or (DQM63_RS09575 or A0W71_RS08120 or A0W71_RS09320 or WP_061852140.1) | -
Arbutin 6-phosphate glucohydrolase | Arbutin 6-phosphate + H2O => D-Glucose 6-phosphate + Hydroquinone | cytosol | 3.2.1.86 | DQM63_RS09575 or A0W71_RS08120 or WP_061852140.1 or A0W71_RS09320 | -
Arbutin 6-phosphate glucohydrolase | Arbutin 6-phosphate + H2O => beta-D-glucose 6-phosphate + Hydroquinone | cytosol | 3.2.1.86 | (A0W71_RS08120 or A0W71_RS09320 or WP_061852140.1 or DQM63_RS09575) or (A0W71_RS09320 or WP_061852140.1 or A0W71_RS08120 or DQM63_RS09575) | -
Acetyl Coenzyme A Synthetase | Acetate + ATP + CoA => Acetyl-CoA + AMP + Diphosphate | cytosol | 6.2.1.1 | - | -
pyruvate dehydrogenase (dihydrolipoamide) reversible | S-Acetyldihydrolipoamide + CoA <=> Acetyl-CoA + dihydrolipoamide | cytosol | 2.3.1.12 | A0W71_RS09520 or A0W71_RS08075 | -
pyruvate dehydrogenase (dihydrolipoamide dehydrogenase) | dihydrolipoamide + NAD+ => H+ + lipoamide + NADH | cytosol | 1.8.1.4 | A0W71_RS09535 or A0W71_RS08070 or A0W71_RS01560 | -
alcohol dehydrogenase (ethanol) | Ethanol + NAD+ <=> Acetaldehyde + H+ + NADH | cytosol | 1.1.1.1, 1.1.1.71 | (A0W71_RS04550 or A0W71_RS05420 or DQM63_RS02610 or A0W71_RS11040 or A0W71_RS03795) or (DQM63_RS02610 or A0W71_RS11040 or A0W71_RS03795 or A0W71_RS04550 or A0W71_RS05420) | -
6-phospho-beta-glucosidase | 6-Phospho-beta-D-glucosyl-(1,4)-D-glucose + H2O => D-Glucose 6-phosphate + D-glucose | cytosol | 3.2.1.86 | (A0W71_RS08120 or A0W71_RS09320 or WP_061852140.1 or DQM63_RS09575) or (DQM63_RS09575 or A0W71_RS08120 or A0W71_RS09320 or WP_061852140.1) | -
aldose 1-epimerase (glucose), reversible | beta D-glucose <=> D-glucose | cytosol | 5.1.3.3 | DQM63_RS08690 or A0W71_RS08390 | -
Hexokinase (D-Glucose:ATP) | ATP + D-glucose => ADP + D-Glucose 6-phosphate + H+ | cytosol | 2.7.1.1, 2.7.1.2 | A0W71_RS07105 or DQM63_RS05325 | -
Enolase | D-Glycerate 2-phosphate <=> H2O + Phosphoenolpyruvate | cytosol | 4.2.1.11 | 888807.3.867_3.peg | -
Pyruvate Kinase | ADP + H+ + Phosphoenolpyruvate => ATP + Pyruvate | cytosol | 2.7.1.40 | 888807.3.903_36.peg | -
L-Lactate Dehydrogenase | L-lactate + NAD+ <=> H+ + NADH + Pyruvate | cytosol | 1.1.1.27 | (DQM63_RS05915 or A0W71_RS00500) or (DQM63_RS05915 or A0W71_RS00500) | -
Pyruvate,phosphate dikinase. | ATP + phosphate + Pyruvate => AMP + H+ + Phosphoenolpyruvate + Diphosphate | cytosol | 2.7.9.1 | A0W71_RS06920 or ppdK | -
phosphoenolpyruvate synthase | ATP + H2O + Pyruvate => AMP + 2 H+ + Phosphoenolpyruvate + phosphate | cytosol | 2.7.9.2 | DQM63_RS04960 or DQM63_RS04940 | -
fructose-1-phosphate kinase | ATP + D-Fructose 1-phosphate => ADP + D-Fructose 1,6-bisphosphate + H+ | cytosol | 2.7.1.56 | ((pfkB or A0W71_RS07060) and (DQM63_RS08155 or A0W71_RS05530)) or (A0W71_RS06700 or DQM63_RS04915) | -
glucose-1-phosphate adenylyltransferase | ATP + D-Glucose 1-phosphate + H+ => ADP alpha-D-glucoside(2-) + Diphosphate | cytosol | 2.7.7.27 | A0W71_RS08015 and (A0W71_RS08010 or DQM63_RS03775) | -
ATPD-glucose 6-phosphotransferase | ATP + beta D-glucose => ADP + beta-D-glucose 6-phosphate + H+ | cytosol | 2.7.1.1 | A0W71_RS07105 or DQM63_RS05325 | -
Phosphofructokinase | ATP + D-Tagatose 6-phosphate => ADP + H+ + D-Tagatose 1,6-biphosphate | cytosol | 2.7.1.11 | ((pfkB or A0W71_RS07060) and (A0W71_RS05530 or DQM63_RS08155)) or A0W71_RS01725 or (A0W71_RS06700 or DQM63_RS04915) | -

Genes: WP_061852140.1, A0W71_RS09320, A0W71_RS08120, DQM63_RS09575, A0W71_RS04550, A0W71_RS05420, DQM63_RS02610, A0W71_RS11040, A0W71_RS03795, A0W71_RS08000, 888807.3.867_3.peg, 888807.3.1342_5.peg, 888807.3.707_9.peg, pfkB, A0W71_RS07060, DQM63_RS08155, A0W71_RS05530, A0W71_RS06700, DQM63_RS04915, A0W71_RS05030, DQM63_RS00950, DQM63_RS08690, A0W71_RS08390, 888807.3.985_12.peg, A0W71_RS08015, A0W71_RS08010, DQM63_RS03775, A0W71_RS07105, DQM63_RS05325, DQM63_RS05915, A0W71_RS00500, A0W71_RS09520, A0W71_RS08075, A0W71_RS09535, A0W71_RS08070, A0W71_RS01560, 888807.3.904_22.peg, A0W71_RS01725, 888807.3.1531_27.peg, 888807.3.1926_30.peg, 888807.3.1063_33.peg, A0W71_RS10725, DQM63_RS05830, A0W71_RS06920, ppdK, DQM63_RS04960, DQM63_RS04940, 888807.3.903_36.peg, 888807.3.893_45.peg

Subsystem: Glycolysis/gluconeogenesis